Pathway: Biosynthesis of secondary metabolites - Janthinobacterium sp. Marseille (part 1 of 2)
KEGG pathway mms01110
Organism: Janthinobacterium sp. Marseille (Prokaryotes > Bacteria > Betaproteobacteria > Janthinobacterium)
The steps and any description are KEGG's general ones. This genome's genes are matched to them by orthology.
Only part of this genome's gene assignments is listed here.
Class: Pathway map

[Valine/isoleucine biosynthesis, pyruvate => valine / 2-oxobutanoate => isoleucine (module M00019, complete in this genome)]
1) Pyruvate <=> (S)-2-Acetolactate. (S)-2-Acetolactate + CO2 <=> 2 Pyruvate (R00226, EC 2.2.1.6). Catalysed by acetolactate synthase I/II/III large subunit: ilvB (mma_2150); acetolactate synthase I/III small subunit: ilvH (mma_2149).
2) (S)-2-Acetolactate <=> 3-Hydroxy-3-methyl-2-oxobutanoic acid (R05071, EC 1.1.1.86). Catalysed by ketol-acid reductoisomerase: ilvC (mma_2148).
3) 3-Hydroxy-3-methyl-2-oxobutanoic acid <=> (R)-2,3-Dihydroxy-3-methylbutanoate. (R)-2,3-Dihydroxy-3-methylbutanoate + NADP+ <=> 3-Hydroxy-3-methyl-2-oxobutanoic acid + NADPH + H+ (R04440, EC 1.1.1.86). Catalysed by ketol-acid reductoisomerase: ilvC.
- Alternative to steps 2-3: (S)-2-Acetolactate => (R)-2,3-Dihydroxy-3-methylbutanoate. (R)-2,3-Dihydroxy-3-methylbutanoate + NADP+ <=> (S)-2-Acetolactate + NADPH + H+ (R04439, EC 1.1.1.86). Catalysed by ketol-acid reductoisomerase: ilvC.
4) (R)-2,3-Dihydroxy-3-methylbutanoate <=> 3-Methyl-2-oxobutanoic acid. (R)-2,3-Dihydroxy-3-methylbutanoate <=> 3-Methyl-2-oxobutanoic acid + H2O (R04441, EC 4.2.1.9). Catalysed by dihydroxy-acid dehydratase: ilvD (mma_0652).
5) 3-Methyl-2-oxobutanoic acid <=> L-Valine. L-Valine + 2-Oxoglutarate <=> 3-Methyl-2-oxobutanoic acid + L-Glutamate (R01214, EC 2.6.1.42). Catalysed by branched-chain amino acid aminotransferase: ilvE (mma_2848).
6) New starting compound: 2-Oxobutanoate <=> (S)-2-Aceto-2-hydroxybutanoate. Pyruvate + 2-Oxobutanoate <=> (S)-2-Aceto-2-hydroxybutanoate + CO2 (R08648, EC 2.2.1.6). Catalysed by acetolactate synthase I/II/III large subunit: ilvB; acetolactate synthase I/III small subunit: ilvH.
7) (S)-2-Aceto-2-hydroxybutanoate <=> (R)-3-Hydroxy-3-methyl-2-oxopentanoate (R05069, EC 1.1.1.86). Catalysed by ketol-acid reductoisomerase: ilvC.
8) (R)-3-Hydroxy-3-methyl-2-oxopentanoate <=> (R)-2,3-Dihydroxy-3-methylpentanoate. (R)-2,3-Dihydroxy-3-methylpentanoate + NADP+ <=> (R)-3-Hydroxy-3-methyl-2-oxopentanoate + NADPH + H+ (R05068, EC 1.1.1.86). Catalysed by ketol-acid reductoisomerase: ilvC.
9) (R)-2,3-Dihydroxy-3-methylpentanoate <=> (S)-3-Methyl-2-oxopentanoic acid. (R)-2,3-Dihydroxy-3-methylpentanoate <=> (S)-3-Methyl-2-oxopentanoic acid + H2O (R05070, EC 4.2.1.9). Catalysed by dihydroxy-acid dehydratase: ilvD.
10) (S)-3-Methyl-2-oxopentanoic acid <=> L-Isoleucine. L-Isoleucine + 2-Oxoglutarate <=> (S)-3-Methyl-2-oxopentanoic acid + L-Glutamate (R02199, EC 2.6.1.42). Catalysed by branched-chain amino acid aminotransferase: ilvE.

[Heme biosynthesis, plants and bacteria, glutamate => heme (module M00121, complete in this genome)]
1) L-Glutamate <=> L-Glutamyl-tRNA(Glu). tRNA(Glu) + L-Glutamate + ATP <=> L-Glutamyl-tRNA(Glu) + Diphosphate + AMP (R05578, EC 6.1.1.17). Catalysed by glutamyl-tRNA synthetase: gltX (mma_1113).
2) L-Glutamyl-tRNA(Glu) <=> (S)-4-Amino-5-oxopentanoate. L-Glutamyl-tRNA(Glu) + NADPH + H+ <=> (S)-4-Amino-5-oxopentanoate + tRNA(Glu) + NADP+ (R04109, EC 1.2.1.70). Catalysed by glutamyl-tRNA reductase: hemA (mma_0214).
3) (S)-4-Amino-5-oxopentanoate <=> 5-Aminolevulinate. 5-Aminolevulinate <=> (S)-4-Amino-5-oxopentanoate (R02272, EC 5.4.3.8). Catalysed by glutamate-1-semialdehyde 2,1-aminomutase: hemL (mma_2959).
4) 5-Aminolevulinate <=> Porphobilinogen. 2 5-Aminolevulinate <=> Porphobilinogen + 2 H2O (R00036, EC 4.2.1.24). Catalysed by porphobilinogen synthase: hemB (mma_3378).
5) Porphobilinogen <=> Hydroxymethylbilane. 4 Porphobilinogen + H2O <=> Hydroxymethylbilane + 4 Ammonia (R00084, EC 2.5.1.61). Catalysed by hydroxymethylbilane synthase: hemC (mma_1142).
6) Hydroxymethylbilane <=> Uroporphyrinogen III. Hydroxymethylbilane <=> Uroporphyrinogen III + H2O (R03165, EC 4.2.1.75). Catalysed by uroporphyrinogen-III synthase: hemD (mma_1143).
7) Uroporphyrinogen III <=> Coproporphyrinogen III. Uroporphyrinogen III <=> Coproporphyrinogen III + 4 CO2 (R03197, EC 4.1.1.37). Catalysed by uroporphyrinogen decarboxylase: hemE (mma_3607).
8) Coproporphyrinogen III <=> Protoporphyrinogen IX. Coproporphyrinogen III + Oxygen <=> Protoporphyrinogen IX + 2 CO2 + 2 H2O (R03220, EC 1.3.3.3). Catalysed by coproporphyrinogen III oxidase: hemF (mma_0542). Alternatively: Coproporphyrinogen III + 2 S-Adenosyl-L-methionine <=> Protoporphyrinogen IX + 2 CO2 + 2 L-Methionine + 2 5'-Deoxyadenosine (R06895, EC 1.3.98.3). Catalysed by oxygen-independent coproporphyrinogen III oxidase: hemN2 (mma_1627).
9) Protoporphyrinogen IX => Protoporphyrin. Protoporphyrinogen IX + 3 Acceptor <=> Protoporphyrin + 3 Reduced acceptor (R12605, EC 1.3.99.-). Catalysed by protoporphyrinogen IX oxidase: mma_2900.
10) Protoporphyrin <=> Heme. Protoporphyrin + Fe2+ <=> Heme + 2 H+ (R00310, EC 4.98.1.1). Catalysed by protoporphyrin/coproporphyrin ferrochelatase: hemH (mma_2885).

[Riboflavin biosynthesis, plants and bacteria, GTP => riboflavin/FMN/FAD (module M00125, complete in this genome)]
1) GTP <=> 2,5-Diamino-6-(5-phospho-D-ribosylamino)pyrimidin-4(3H)-one. GTP + 4 H2O <=> Formate + 2,5-Diamino-6-(5-phospho-D-ribosylamino)pyrimidin-4(3H)-one + 2 Orthophosphate (R00425, EC 3.5.4.25). Catalysed by GTP cyclohydrolase II: ribA (mma_0548); 3,4-dihydroxy 2-butanone 4-phosphate synthase / GTP cyclohydrolase II: ribBA (mma_2340).
2) 2,5-Diamino-6-(5-phospho-D-ribosylamino)pyrimidin-4(3H)-one <=> 5-Amino-6-(5'-phosphoribosylamino)uracil. 2,5-Diamino-6-(5-phospho-D-ribosylamino)pyrimidin-4(3H)-one + H2O <=> 5-Amino-6-(5'-phosphoribosylamino)uracil + Ammonia (R03459, EC 3.5.4.26). Catalysed by diaminohydroxyphosphoribosylaminopyrimidine deaminase / 5-amino-6-(5-phosphoribosylamino)uracil reductase: ribD (mma_2434).
3) 5-Amino-6-(5'-phosphoribosylamino)uracil <=> 5-Amino-6-(5'-phospho-D-ribitylamino)uracil. 5-Amino-6-(5'-phospho-D-ribitylamino)uracil + NADP+ <=> 5-Amino-6-(5'-phosphoribosylamino)uracil + NADPH + H+ (R03458, EC 1.1.1.193). Catalysed by diaminohydroxyphosphoribosylaminopyrimidine deaminase / 5-amino-6-(5-phosphoribosylamino)uracil reductase: ribD.
4) 5-Amino-6-(5'-phospho-D-ribitylamino)uracil <=> 5-Amino-6-(1-D-ribitylamino)uracil. 5-Amino-6-(5'-phospho-D-ribitylamino)uracil + H2O <=> 5-Amino-6-(1-D-ribitylamino)uracil + Orthophosphate (R07280, EC 3.1.3.104). Catalysed by FMN hydrolase / 5-amino-6-(5-phospho-D-ribitylamino)uracil phosphatase: mma_2888.
5) New starting compound: D-Ribulose 5-phosphate <=> L-3,4-Dihydroxybutan-2-one 4-phosphate. D-Ribulose 5-phosphate <=> L-3,4-Dihydroxybutan-2-one 4-phosphate + Formate (R07281, EC 4.1.99.12). Catalysed by 3,4-dihydroxy 2-butanone 4-phosphate synthase / GTP cyclohydrolase II: ribBA.
6) 5-Amino-6-(1-D-ribitylamino)uracil + L-3,4-Dihydroxybutan-2-one 4-phosphate <=> 6,7-Dimethyl-8-(D-ribityl)lumazine. 5-Amino-6-(1-D-ribitylamino)uracil + L-3,4-Dihydroxybutan-2-one 4-phosphate <=> 6,7-Dimethyl-8-(D-ribityl)lumazine + 2 H2O + Orthophosphate (R04457, EC 2.5.1.78). Catalysed by 6,7-dimethyl-8-ribityllumazine synthase: ribH1 (mma_1345), ribH2 (mma_2339).
7) 6,7-Dimethyl-8-(D-ribityl)lumazine <=> Riboflavin. 2 6,7-Dimethyl-8-(D-ribityl)lumazine <=> Riboflavin + 5-Amino-6-(1-D-ribitylamino)uracil (R00066, EC 2.5.1.9). Catalysed by riboflavin synthase: ribE (mma_2433).
8) Riboflavin <=> FMN. ATP + Riboflavin <=> ADP + FMN (R00549, EC 2.7.1.26). Catalysed by riboflavin kinase / FMN adenylyltransferase: ribF (mma_0829).
9) FMN <=> FAD. ATP + FMN <=> Diphosphate + FAD (R00161, EC 2.7.7.2). Catalysed by riboflavin kinase / FMN adenylyltransferase: ribF.

[Histidine biosynthesis, PRPP => histidine (module M00026, complete in this genome)]
1) 5-Phospho-alpha-D-ribose 1-diphosphate <=> 1-(5-Phospho-D-ribosyl)-ATP. 1-(5-Phospho-D-ribosyl)-ATP + Diphosphate <=> ATP + 5-Phospho-alpha-D-ribose 1-diphosphate (R01071, EC 2.4.2.17). Catalysed by ATP phosphoribosyltransferase: hisG (mma_3289); ATP phosphoribosyltransferase regulatory subunit: hisZ (mma_2118).
2) 1-(5-Phospho-D-ribosyl)-ATP <=> Phosphoribosyl-AMP. 1-(5-Phospho-D-ribosyl)-ATP + H2O <=> Phosphoribosyl-AMP + Diphosphate (R04035, EC 3.6.1.31). Catalysed by phosphoribosyl-ATP pyrophosphohydrolase: hisE (mma_3281).
3) Phosphoribosyl-AMP <=> 5-(5-Phospho-D-ribosylaminoformimino)-1-(5-phosphoribosyl)-imidazole-4-carboxamide. Phosphoribosyl-AMP + H2O <=> 5-(5-Phospho-D-ribosylaminoformimino)-1-(5-phosphoribosyl)-imidazole-4-carboxamide (R04037, EC 3.5.4.19). Catalysed by phosphoribosyl-AMP cyclohydrolase: hisI (mma_3282).
4) 5-(5-Phospho-D-ribosylaminoformimino)-1-(5-phosphoribosyl)-imidazole-4-carboxamide <=> N-(5'-Phospho-D-1'-ribulosylformimino)-5-amino-1-(5''-phospho-D-ribosyl)-4-imidazolecarboxamide (R04640, EC 5.3.1.16). Catalysed by phosphoribosylformimino-5-aminoimidazole carboxamide ribotide isomerase: hisA (mma_3284).
5) N-(5'-Phospho-D-1'-ribulosylformimino)-5-amino-1-(5''-phospho-D-ribosyl)-4-imidazolecarboxamide <=> D-erythro-1-(Imidazol-4-yl)glycerol 3-phosphate. N-(5'-Phospho-D-1'-ribulosylformimino)-5-amino-1-(5''-phospho-D-ribosyl)-4-imidazolecarboxamide + L-Glutamine <=> D-erythro-1-(Imidazol-4-yl)glycerol 3-phosphate + 1-(5'-Phosphoribosyl)-5-amino-4-imidazolecarboxamide + L-Glutamate (R04558, EC 4.3.2.10). Catalysed by imidazole glycerol-phosphate synthase subunit HisF: hisF1 (mma_2270), hisF2 (mma_3283); imidazole glycerol-phosphate synthase subunit HisH: hisH1 (mma_2271), hisH2 (mma_3285).
6) D-erythro-1-(Imidazol-4-yl)glycerol 3-phosphate <=> 3-(Imidazol-4-yl)-2-oxopropyl phosphate. D-erythro-1-(Imidazol-4-yl)glycerol 3-phosphate <=> 3-(Imidazol-4-yl)-2-oxopropyl phosphate + H2O (R03457, EC 4.2.1.19). Catalysed by imidazoleglycerol-phosphate dehydratase: hisB (mma_3286).
7) 3-(Imidazol-4-yl)-2-oxopropyl phosphate <=> L-Histidinol phosphate. L-Histidinol phosphate + 2-Oxoglutarate <=> 3-(Imidazol-4-yl)-2-oxopropyl phosphate + L-Glutamate (R03243, EC 2.6.1.9). Catalysed by histidinol-phosphate aminotransferase: hisC1 (mma_1951), hisC2 (mma_2672).
8) L-Histidinol phosphate <=> L-Histidinol. Reaction R03013.
9) L-Histidinol <=> L-Histidinal. L-Histidinol + NAD+ <=> L-Histidinal + NADH + H+ (R03012, EC 1.1.1.23). Catalysed by histidinol dehydrogenase: hisD (mma_3288).
10) L-Histidinal <=> L-Histidine. L-Histidinal + H2O + NAD+ <=> L-Histidine + NADH + H+ (R01163, EC 1.1.1.23). Catalysed by histidinol dehydrogenase: hisD.

[Ubiquinone biosynthesis, prokaryotes, chorismate (+ polyprenyl-PP) => ubiquinol (module M00117, complete in this genome)]
1) Chorismate <=> 4-Hydroxybenzoate. 4-Hydroxybenzoate + Pyruvate <=> Chorismate (R01302, EC 4.1.3.40). Catalysed by chorismate lyase: ubiC (mma_2965).
2) 4-Hydroxybenzoate + all-trans-Polyprenyl diphosphate <=> 4-Hydroxy-3-polyprenylbenzoate. all-trans-Polyprenyl diphosphate + 4-Hydroxybenzoate <=> 4-Hydroxy-3-polyprenylbenzoate + Diphosphate (R05000, EC 2.5.1.39). Catalysed by 4-hydroxybenzoate polyprenyltransferase: ubiA (mma_0347).
3) 4-Hydroxy-3-polyprenylbenzoate <=> 2-Polyprenylphenol. 2-Polyprenylphenol + CO2 <=> 4-Hydroxy-3-polyprenylbenzoate (R04985, EC 4.1.1.98). Catalysed by 4-hydroxy-3-polyprenylbenzoate decarboxylase: ubiD (mma_2335); flavin prenyltransferase: ubiX (mma_3265).
4) 2-Polyprenylphenol <=> 2-Polyprenyl-6-hydroxyphenol. 2-Polyprenylphenol + NADPH + H+ + Oxygen <=> 2-Polyprenyl-6-hydroxyphenol + NADP+ + H2O (R08768, EC 1.14.13.240). Catalysed by 2-polyprenylphenol 6-hydroxylase: mma_0229.
5) 2-Polyprenyl-6-hydroxyphenol <=> 2-Polyprenyl-6-methoxyphenol. 2-Polyprenyl-6-hydroxyphenol + S-Adenosyl-L-methionine <=> 2-Polyprenyl-6-methoxyphenol + S-Adenosyl-L-homocysteine (R08769, EC 2.1.1.222). Catalysed by 2-polyprenyl-6-hydroxyphenyl methylase / 3-demethylubiquinone-9 3-methyltransferase: ubiG (mma_2678).
6) 2-Polyprenyl-6-methoxyphenol <=> 2-Methoxy-6-all-trans-polyprenyl-1,4-benzoquinol. 2-Polyprenyl-6-methoxyphenol + Oxygen <=> 2-Methoxy-6-all-trans-polyprenyl-1,4-benzoquinol + H2O (R12658, EC 1.14.13.-). Catalysed by 2-octaprenyl-6-methoxyphenol hydroxylase: ubiH (mma_0413).
7) 2-Methoxy-6-all-trans-polyprenyl-1,4-benzoquinol <=> 5-Methoxy-2-methyl-3-(all-trans-polyprenyl)benzene-1,4-diol. S-Adenosyl-L-methionine + 2-Methoxy-6-all-trans-polyprenyl-1,4-benzoquinol <=> S-Adenosyl-L-homocysteine + 5-Methoxy-2-methyl-3-(all-trans-polyprenyl)benzene-1,4-diol (R09737, EC 2.1.1.201). Catalysed by demethylmenaquinone methyltransferase / 2-methoxy-6-polyprenyl-1,4-benzoquinol methylase: ubiE (mma_3111).
8) 5-Methoxy-2-methyl-3-(all-trans-polyprenyl)benzene-1,4-diol <=> 3-Demethylubiquinol. 5-Methoxy-2-methyl-3-(all-trans-polyprenyl)benzene-1,4-diol + Reduced acceptor + Oxygen <=> 3-Demethylubiquinol + Acceptor + H2O (R12067, EC 1.14.99.60). Catalysed by 3-demethoxyubiquinol 3-hydroxylase: coq7 (mma_0292).
9) 3-Demethylubiquinol <=> Ubiquinol. S-Adenosyl-L-methionine + 3-Demethylubiquinol <=> S-Adenosyl-L-homocysteine + Ubiquinol (R12657, EC 2.1.1.64). Catalysed by 2-polyprenyl-6-hydroxyphenyl methylase / 3-demethylubiquinone-9 3-methyltransferase: ubiG.

[Shikimate pathway, phosphoenolpyruvate + erythrose-4P => chorismate (module M00022, complete in this genome)]
1) Phosphoenolpyruvate + D-Erythrose 4-phosphate <=> 2-Dehydro-3-deoxy-D-arabino-heptonate 7-phosphate. Phosphoenolpyruvate + D-Erythrose 4-phosphate + H2O <=> 2-Dehydro-3-deoxy-D-arabino-heptonate 7-phosphate + Orthophosphate (R01826, EC 2.5.1.54). Catalysed by 3-deoxy-7-phosphoheptulonate synthase: aroG (mma_0838).
2) 2-Dehydro-3-deoxy-D-arabino-heptonate 7-phosphate <=> 3-Dehydroquinate. 2-Dehydro-3-deoxy-D-arabino-heptonate 7-phosphate <=> 3-Dehydroquinate + Orthophosphate (R03083, EC 4.2.3.4). Catalysed by shikimate kinase / 3-dehydroquinate synthase: aroKB (mma_3363).
3) 3-Dehydroquinate <=> 3-Dehydroshikimate. 3-Dehydroquinate <=> 3-Dehydroshikimate + H2O (R03084, EC 4.2.1.10). Catalysed by 3-dehydroquinate dehydratase II: aroQ (mma_2970).
4) 3-Dehydroshikimate <=> Shikimate. Shikimate + NADP+ <=> 3-Dehydroshikimate + NADPH + H+ (R02413, EC 1.1.1.25). Catalysed by shikimate dehydrogenase: aroE (mma_2962).
5) Shikimate <=> Shikimate 3-phosphate. ATP + Shikimate <=> ADP + Shikimate 3-phosphate (R02412, EC 2.7.1.71). Catalysed by shikimate kinase / 3-dehydroquinate synthase: aroKB.
6) Shikimate 3-phosphate <=> 5-O-(1-Carboxyvinyl)-3-phosphoshikimate. Phosphoenolpyruvate + Shikimate 3-phosphate <=> Orthophosphate + 5-O-(1-Carboxyvinyl)-3-phosphoshikimate (R03460, EC 2.5.1.19). Catalysed by 3-phosphoshikimate 1-carboxyvinyltransferase: aroA (mma_2670).
7) 5-O-(1-Carboxyvinyl)-3-phosphoshikimate <=> Chorismate. 5-O-(1-Carboxyvinyl)-3-phosphoshikimate <=> Chorismate + Orthophosphate (R01714, EC 4.2.3.5). Catalysed by chorismate synthase: aroC (mma_2174).

[Tryptophan biosynthesis, chorismate => tryptophan (module M00023, complete in this genome)]
1) Chorismate <=> Anthranilate. Chorismate + Ammonia <=> Anthranilate + Pyruvate + H2O (R00985, EC 4.1.3.27). Catalysed by anthranilate synthase component I: trpE (mma_0235); anthranilate synthase component II: trpG (mma_0234). Alternatively: Chorismate + L-Glutamine <=> Anthranilate + Pyruvate + L-Glutamate (R00986, EC 4.1.3.27). Catalysed by anthranilate synthase component I: trpE; anthranilate synthase component II: trpG.
2) Anthranilate <=> N-(5-Phospho-D-ribosyl)anthranilate. N-(5-Phospho-D-ribosyl)anthranilate + Diphosphate <=> Anthranilate + 5-Phospho-alpha-D-ribose 1-diphosphate (R01073, EC 2.4.2.18). Catalysed by anthranilate phosphoribosyltransferase: trpD1 (mma_0233).
3) N-(5-Phospho-D-ribosyl)anthranilate <=> 1-(2-Carboxyphenylamino)-1-deoxy-D-ribulose 5-phosphate (R03509, EC 5.3.1.24). Catalysed by phosphoribosylanthranilate isomerase: trpF (mma_2165).
4) 1-(2-Carboxyphenylamino)-1-deoxy-D-ribulose 5-phosphate <=> Indoleglycerol phosphate. 1-(2-Carboxyphenylamino)-1-deoxy-D-ribulose 5-phosphate <=> Indoleglycerol phosphate + CO2 + H2O (R03508, EC 4.1.1.48). Catalysed by indole-3-glycerol phosphate synthase: trpC (mma_0232).
5) Indoleglycerol phosphate <=> L-Tryptophan. L-Serine + Indoleglycerol phosphate <=> L-Tryptophan + D-Glyceraldehyde 3-phosphate + H2O (R02722, EC 4.2.1.20). Catalysed by tryptophan synthase alpha chain: trpA (mma_2163); tryptophan synthase beta chain: trpB (mma_2164).

[Glyoxylate cycle (module M00012, complete in this genome)]
1) Acetyl-CoA + Oxaloacetate <=> Citrate. Citrate + CoA <=> Acetyl-CoA + H2O + Oxaloacetate (R00351, EC 2.3.3.1, 2.3.3.5). Catalysed by citrate synthase: gltA (mma_1511); 2-methylcitrate synthase: prpC (mma_3488).
2) Citrate <=> cis-Aconitate. Citrate <=> cis-Aconitate + H2O (R01325, EC 4.2.1.3). Catalysed by aconitate hydratase A / 2-methylisocitrate dehydratase: acnA (mma_1501).
3) cis-Aconitate <=> Isocitrate. Isocitrate <=> cis-Aconitate + H2O (R01900, EC 4.2.1.3). Catalysed by aconitate hydratase A / 2-methylisocitrate dehydratase: acnA.
4) Isocitrate <=> Glyoxylate. Isocitrate <=> Succinate + Glyoxylate (R00479, EC 4.1.3.1). Catalysed by isocitrate/methylisocitrate lyase: aceA (mma_1943).
5) Acetyl-CoA + Glyoxylate <=> (S)-Malate. (S)-Malate + CoA <=> Acetyl-CoA + H2O + Glyoxylate (R00472, EC 2.3.3.9). Catalysed by malate synthase: aceB (mma_1942).
6) (S)-Malate <=> Oxaloacetate. (S)-Malate + NAD+ <=> Oxaloacetate + NADH + H+ (R00342, EC 1.1.1.37). Catalysed by malate dehydrogenase: mdh (mma_1504).

[Threonine biosynthesis, aspartate => homoserine => threonine (module M00018, complete in this genome)]
1) L-Aspartate <=> 4-Phospho-L-aspartate. ATP + L-Aspartate <=> ADP + 4-Phospho-L-aspartate (R00480, EC 2.7.2.4). Catalysed by aspartate kinase: lysC (mma_2104).
2) 4-Phospho-L-aspartate <=> L-Aspartate 4-semialdehyde. L-Aspartate 4-semialdehyde + Orthophosphate + NADP+ <=> 4-Phospho-L-aspartate + NADPH + H+ (R02291, EC 1.2.1.11). Catalysed by aspartate-semialdehyde dehydrogenase: asd (mma_2168).
3) L-Aspartate 4-semialdehyde <=> L-Homoserine. L-Homoserine + NAD+ <=> L-Aspartate 4-semialdehyde + NADH + H+ (R01773, EC 1.1.1.3). Catalysed by homoserine dehydrogenase: thrA (mma_1312). Alternatively: L-Homoserine + NADP+ <=> L-Aspartate 4-semialdehyde + NADPH + H+ (R01775, EC 1.1.1.3). Catalysed by homoserine dehydrogenase: thrA.
4) L-Homoserine <=> O-Phospho-L-homoserine. ATP + L-Homoserine <=> ADP + O-Phospho-L-homoserine (R01771, EC 2.7.1.39). Catalysed by homoserine kinase type II: thrB (mma_0321).
5) O-Phospho-L-homoserine <=> L-Threonine. O-Phospho-L-homoserine + H2O <=> L-Threonine + Orthophosphate (R01466, EC 4.2.3.1). Catalysed by threonine synthase: thrC (mma_1313).

[Pantothenate biosynthesis, valine/L-aspartate => pantothenate (module M00119, complete in this genome)]
1) L-Valine <=> 3-Methyl-2-oxobutanoic acid. Reaction R01214 (ilvE), as in step 5 of module M00019.
2) 3-Methyl-2-oxobutanoic acid <=> 2-Dehydropantoate. 5,10-Methylenetetrahydrofolate + 3-Methyl-2-oxobutanoic acid + H2O <=> Tetrahydrofolate + 2-Dehydropantoate (R01226, EC 2.1.2.11). Catalysed by 3-methyl-2-oxobutanoate hydroxymethyltransferase: panB (mma_2878).
3) 2-Dehydropantoate <=> (R)-Pantoate. (R)-Pantoate + NADP+ <=> 2-Dehydropantoate + NADPH + H+ (R02472, EC 1.1.1.169). Catalysed by 2-dehydropantoate 2-reductase: apbA (mma_0393).
4) New starting compound: L-Aspartate <=> beta-Alanine. L-Aspartate <=> beta-Alanine + CO2 (R00489, EC 4.1.1.11). Catalysed by aspartate 1-decarboxylase: panD (mma_0375).
5) (R)-Pantoate + beta-Alanine <=> Pantothenate. ATP + (R)-Pantoate + beta-Alanine <=> AMP + Diphosphate + Pantothenate (R02473, EC 6.3.2.1). Catalysed by pantoate--beta-alanine ligase: panC (mma_1105).

[Leucine biosynthesis, 2-oxoisovalerate => 2-oxoisocaproate (module M00432, complete in this genome)]
1) 3-Methyl-2-oxobutanoic acid + Acetyl-CoA <=> alpha-Isopropylmalate. alpha-Isopropylmalate + CoA <=> Acetyl-CoA + 3-Methyl-2-oxobutanoic acid + H2O (R01213, EC 2.3.3.13). Catalysed by 2-isopropylmalate synthase: leuA2 (mma_1198), leuA1 (mma_2145).
2) alpha-Isopropylmalate <=> (2R,3S)-3-Isopropylmalate. alpha-Isopropylmalate <=> 2-Isopropylmaleate + H2O (R03968, EC 4.2.1.33). Catalysed by 3-isopropylmalate/(R)-2-methylmalate dehydratase large subunit: leuC1 (mma_2172), leuC2 (mma_2343); 3-isopropylmalate/(R)-2-methylmalate dehydratase small subunit: leuD1 (mma_2170), leuD2 (mma_2344). Then: (2R,3S)-3-Isopropylmalate <=> 2-Isopropylmaleate + H2O (R04001, EC 4.2.1.33). Catalysed by 3-isopropylmalate/(R)-2-methylmalate dehydratase large subunit: leuC1, leuC2; 3-isopropylmalate/(R)-2-methylmalate dehydratase small subunit: leuD1, leuD2.
3) (2R,3S)-3-Isopropylmalate => 4-Methyl-2-oxopentanoate. (2R,3S)-3-Isopropylmalate + NAD+ <=> (2S)-2-Isopropyl-3-oxosuccinate + NADH + H+ (R04426, EC 1.1.1.85). Catalysed by 3-isopropylmalate dehydrogenase: leuB (mma_2169). Then: 4-Methyl-2-oxopentanoate + CO2 <=> (2S)-2-Isopropyl-3-oxosuccinate (R01652). Non-enzymatic.

[dTDP-L-Rha biosynthesis, Glc-1P => dTDP-L-Rha (module M00793, complete in this genome)]
1) D-Glucose 1-phosphate <=> dTDP-glucose. dTTP + D-Glucose 1-phosphate <=> Diphosphate + dTDP-glucose (R02328, EC 2.7.7.24). Catalysed by glucose-1-phosphate thymidylyltransferase: rfbA (mma_2252).
2) dTDP-glucose <=> dTDP-4-oxo-6-deoxy-D-glucose. dTDP-glucose <=> dTDP-4-oxo-6-deoxy-D-glucose + H2O (R06513, EC 4.2.1.46). Catalysed by dTDP-glucose 4,6-dehydratase: rfbB (mma_2253).
3) dTDP-4-oxo-6-deoxy-D-glucose <=> dTDP-4-dehydro-beta-L-rhamnose (R06514, EC 5.1.3.13). Catalysed by dTDP-4-dehydrorhamnose 3,5-epimerase: rfbC (mma_2251).
4) dTDP-4-dehydro-beta-L-rhamnose <=> dTDP-L-rhamnose. dTDP-L-rhamnose + NADP+ <=> dTDP-4-dehydro-beta-L-rhamnose + NADPH + H+ (R02777, EC 1.1.1.133). Catalysed by dTDP-4-dehydrorhamnose reductase: rfbD1 (mma_2250), rfbD2 (mma_2259).

[Phenylalanine biosynthesis, chorismate => phenylpyruvate => phenylalanine (module M00024, complete in this genome)]
1) Chorismate <=> Prephenate (R01715, EC 5.4.99.5). Catalysed by chorismate mutase / prephenate dehydratase: pheA (mma_2673).
2) Prephenate <=> Phenylpyruvate. Prephenate <=> Phenylpyruvate + H2O + CO2 (R01373, EC 4.2.1.51). Catalysed by chorismate mutase / prephenate dehydratase: pheA.
3) Phenylpyruvate <=> L-Phenylalanine. L-Phenylalanine + 2-Oxoglutarate <=> Phenylpyruvate + L-Glutamate (R00694, EC 2.6.1.57, 2.6.1.9). Catalysed by histidinol-phosphate aminotransferase: hisC1, hisC2; aromatic-amino-acid transaminase: tyrB (mma_1247).

[C5 isoprenoid biosynthesis, non-mevalonate pathway (module M00096, partly present)]
1) D-Glyceraldehyde 3-phosphate + Pyruvate <=> 1-Deoxy-D-xylulose 5-phosphate. Pyruvate + D-Glyceraldehyde 3-phosphate <=> 1-Deoxy-D-xylulose 5-phosphate + CO2 (R05636, EC 2.2.1.7). Catalysed by 1-deoxy-D-xylulose-5-phosphate synthase: dxs (mma_0331).
2) 1-Deoxy-D-xylulose 5-phosphate <=> 2-C-Methyl-D-erythritol 4-phosphate. 2-C-Methyl-D-erythritol 4-phosphate + NADP+ <=> 1-Deoxy-D-xylulose 5-phosphate + NADPH + H+ (R05688, EC 1.1.1.267). Catalysed by 1-deoxy-D-xylulose-5-phosphate reductoisomerase: dxr (mma_2052).
3) 2-C-Methyl-D-erythritol 4-phosphate <=> 4-(Cytidine 5'-diphospho)-2-C-methyl-D-erythritol. 2-C-Methyl-D-erythritol 4-phosphate + CTP <=> 4-(Cytidine 5'-diphospho)-2-C-methyl-D-erythritol + Diphosphate (R05633, EC 2.7.7.60). Catalysed by 2-C-methyl-D-erythritol 4-phosphate cytidylyltransferase: ispD (mma_1409).
4) 4-(Cytidine 5'-diphospho)-2-C-methyl-D-erythritol <=> 2-Phospho-4-(cytidine 5'-diphospho)-2-C-methyl-D-erythritol. 4-(Cytidine 5'-diphospho)-2-C-methyl-D-erythritol + ATP <=> 2-Phospho-4-(cytidine 5'-diphospho)-2-C-methyl-D-erythritol + ADP (R05634, EC 2.7.1.148). Catalysed by 4-diphosphocytidyl-2-C-methyl-D-erythritol kinase: ispE (mma_3127).
5) 2-Phospho-4-(cytidine 5'-diphospho)-2-C-methyl-D-erythritol <=> 2-C-Methyl-D-erythritol 2,4-cyclodiphosphate. 2-Phospho-4-(cytidine 5'-diphospho)-2-C-methyl-D-erythritol <=> 2-C-Methyl-D-erythritol 2,4-cyclodiphosphate + CMP (R05637, EC 4.6.1.12). Catalysed by 2-C-methyl-D-erythritol 2,4-cyclodiphosphate synthase: ispF (mma_1410).
6) 2-C-Methyl-D-erythritol 2,4-cyclodiphosphate <=> 1-Hydroxy-2-methyl-2-butenyl 4-diphosphate. 2-C-Methyl-D-erythritol 2,4-cyclodiphosphate + 2 Reduced ferredoxin <=> 1-Hydroxy-2-methyl-2-butenyl 4-diphosphate + H2O + 2 Oxidized ferredoxin (R08689, EC 1.17.7.1). Catalysed by (E)-4-hydroxy-3-methylbut-2-enyl-diphosphate synthase: ispG (mma_2127). Alternatively: 1-Hydroxy-2-methyl-2-butenyl 4-diphosphate + H2O + Oxidized flavodoxin <=> 2-C-Methyl-D-erythritol 2,4-cyclodiphosphate + Reduced flavodoxin (R10859, EC 1.17.7.3). Catalysed by (E)-4-hydroxy-3-methylbut-2-enyl-diphosphate synthase: ispG.
7) 1-Hydroxy-2-methyl-2-butenyl 4-diphosphate <=> Isopentenyl diphosphate. 1-Hydroxy-2-methyl-2-butenyl 4-diphosphate + 2 Reduced ferredoxin + 2 H+ <=> Isopentenyl diphosphate + 2 Oxidized ferredoxin + H2O (R05884, EC 1.17.7.4). Catalysed by 4-hydroxy-3-methylbut-2-en-1-yl diphosphate reductase: ispH (mma_2549).
8) Isopentenyl diphosphate <=> Dimethylallyl diphosphate. Reaction R01123.

[Lysine biosynthesis, DAP aminotransferase pathway, aspartate => lysine (module M00527, partly present)]
1) L-Aspartate <=> 4-Phospho-L-aspartate. Reaction R00480 (lysC), as in step 1 of module M00018.
2) 4-Phospho-L-aspartate <=> L-Aspartate 4-semialdehyde. Reaction R02291 (asd), as in step 2 of module M00018.
3) L-Aspartate 4-semialdehyde <=> (2S,4S)-4-Hydroxy-2,3,4,5-tetrahydrodipicolinate. L-Aspartate 4-semialdehyde + Pyruvate <=> (2S,4S)-4-Hydroxy-2,3,4,5-tetrahydrodipicolinate + H2O (R10147, EC 4.3.3.7). Catalysed by 4-hydroxy-tetrahydrodipicolinate synthase: dapA1 (mma_1282), dapA2 (mma_1802).
4) (2S,4S)-4-Hydroxy-2,3,4,5-tetrahydrodipicolinate <=> 2,3,4,5-Tetrahydrodipicolinate. 2,3,4,5-Tetrahydrodipicolinate + NAD+ + H2O <=> (2S,4S)-4-Hydroxy-2,3,4,5-tetrahydrodipicolinate + NADH + H+ (R04198, EC 1.17.1.8). Catalysed by 4-hydroxy-tetrahydrodipicolinate reductase: dapB (mma_2892). Alternatively: 2,3,4,5-Tetrahydrodipicolinate + NADP+ + H2O <=> (2S,4S)-4-Hydroxy-2,3,4,5-tetrahydrodipicolinate + NADPH + H+ (R04199, EC 1.17.1.8). Catalysed by 4-hydroxy-tetrahydrodipicolinate reductase: dapB.
5) 2,3,4,5-Tetrahydrodipicolinate <=> LL-2,6-Diaminoheptanedioate. Reaction R07613.
6) LL-2,6-Diaminoheptanedioate <=> meso-2,6-Diaminoheptanedioate (R02735, EC 5.1.1.7). Catalysed by diaminopimelate epimerase: dapF (mma_3201).
7) meso-2,6-Diaminoheptanedioate <=> L-Lysine. meso-2,6-Diaminoheptanedioate <=> L-Lysine + CO2 (R00451, EC 4.1.1.20). Catalysed by diaminopimelate decarboxylase: lysA (mma_3371).

[Ornithine-ammonia cycle (module M00978, partly present)]
1) Ammonia <=> L-Glutamine. Reaction R00253.
2) L-Glutamine <=> Carbamoyl phosphate. 2 ATP + L-Glutamine + HCO3- + H2O <=> 2 ADP + Orthophosphate + L-Glutamate + Carbamoyl phosphate (R00575, EC 6.3.5.5). Catalysed by carbamoyl-phosphate synthase large subunit: carB (mma_2242), mma_2272; carbamoyl-phosphate synthase small subunit: carA (mma_2243).
3) Carbamoyl phosphate <=> L-Citrulline. Carbamoyl phosphate + L-Ornithine <=> Orthophosphate + L-Citrulline (R01398, EC 2.1.3.3). Catalysed by ornithine carbamoyltransferase: argF (mma_0848).
4) L-Citrulline <=> N-(L-Arginino)succinate. ATP + L-Citrulline + L-Aspartate <=> AMP + Diphosphate + N-(L-Arginino)succinate (R01954, EC 6.3.4.5). Catalysed by argininosuccinate synthase: argG (mma_0847).
5) N-(L-Arginino)succinate <=> L-Arginine. N-(L-Arginino)succinate <=> Fumarate + L-Arginine (R01086, EC 4.3.2.1). Catalysed by argininosuccinate lyase: argH (mma_1138).
6) L-Arginine <=> CO2 + Ammonia. L-Arginine + 2 H2O <=> L-Ornithine + CO2 + 2 Ammonia (R13308, EC 3.5.3.27). Catalysed by arginine dihydrolase: mma_0148.

[C10-C20 isoprenoid biosynthesis, bacteria (module M00364, partly present)]
1) Dimethylallyl diphosphate + Isopentenyl diphosphate <=> Geranyl diphosphate. Dimethylallyl diphosphate + Isopentenyl diphosphate <=> Diphosphate + Geranyl diphosphate (R01658, EC 2.5.1.1). Catalysed by farnesyl diphosphate synthase: ispA (mma_0330).
2) Geranyl diphosphate + Isopentenyl diphosphate <=> trans,trans-Farnesyl diphosphate. Geranyl diphosphate + Isopentenyl diphosphate <=> Diphosphate + trans,trans-Farnesyl diphosphate (R02003, EC 2.5.1.10). Catalysed by farnesyl diphosphate synthase: ispA.
3) trans,trans-Farnesyl diphosphate + Isopentenyl diphosphate <=> Geranylgeranyl diphosphate. Reaction R02061.

[Further reactions]
- 3-Oxo-OPC8-CoA <=> OPC6-CoA. OPC6-CoA + Acetyl-CoA <=> CoA + 3-Oxo-OPC8-CoA (R07891, EC 2.3.1.16). Catalysed by acetyl-CoA acyltransferase: fadA (mma_3089).
- 3-Oxo-OPC6-CoA <=> OPC4-CoA. OPC4-CoA + Acetyl-CoA <=> CoA + 3-Oxo-OPC6-CoA (R07895, EC 2.3.1.16). Catalysed by acetyl-CoA acyltransferase: fadA.
- 3-Oxo-OPC4-CoA <=> (+)-7-Isojasmonic acid CoA. (+)-7-Isojasmonic acid CoA + Acetyl-CoA <=> CoA + 3-Oxo-OPC4-CoA (R07899, EC 2.3.1.16). Catalysed by acetyl-CoA acyltransferase: fadA.
- Geranylgeranyl diphosphate <=> Prephytoene diphosphate. 2 Geranylgeranyl diphosphate <=> Diphosphate + Prephytoene diphosphate (R02065, EC 2.5.1.32). Catalysed by 15-cis-phytoene synthase: crtb (mma_1528).
- Prephytoene diphosphate <=> 15-cis-Phytoene. Prephytoene diphosphate <=> Diphosphate + 15-cis-Phytoene (R04218, EC 2.5.1.32). Catalysed by 15-cis-phytoene synthase: crtb.
- Acetyl-CoA <=> Acetoacetyl-CoA. 2 Acetyl-CoA <=> CoA + Acetoacetyl-CoA (R00238, EC 2.3.1.16, 2.3.1.9). Catalysed by acetyl-CoA C-acetyltransferase: atoB (mma_0555); acetyl-CoA acyltransferase: fadA.
- trans-Anhydromevalonate 5-phosphate <=> Isopentenyl phosphate. trans-Anhydromevalonate 5-phosphate <=> Isopentenyl phosphate + CO2 (R12895, EC 4.1.1.126). Catalysed by flavin prenyltransferase: ubiX.
- 2-Phosphoglycolate <=> Glycolate. 2-Phosphoglycolate + H2O <=> Glycolate + Orthophosphate (R01334, EC 3.1.3.18). Catalysed by phosphoglycolate phosphatase: gph1 (mma_0236), gph2 (mma_1348).
- Glycolate + Oxygen <=> Glyoxylate + Hydrogen peroxide (R00475, EC 1.1.3.15). Catalysed by glycolate dehydrogenase FAD-linked subunit: glcD1 (mma_0335); glycolate dehydrogenase FAD-binding subunit: glcE (mma_0336); glycolate dehydrogenase iron-sulfur subunit: glcF (mma_0337).
- Hydrogen peroxide <=> Oxygen. 2 Hydrogen peroxide <=> Oxygen + 2 H2O (R00009, EC 1.11.1.6). Catalysed by catalase: katE (mma_2184).
- Glyoxylate + L-Glutamate <=> 2-Oxoglutarate + Glycine. Glycine + 2-Oxoglutarate <=> Glyoxylate + L-Glutamate (R00372, EC 2.6.1.44, 2.6.1.-). Catalysed by alanine-glyoxylate transaminase / serine-glyoxylate transaminase / serine-pyruvate transaminase: mma_0436; 2-aminoadipate transaminase: aro8 (mma_0702).
- Glycine <=> L-Serine. 5,10-Methylenetetrahydrofolate + Glycine + H2O <=> Tetrahydrofolate + L-Serine (R00945, EC 2.1.2.1). Catalysed by glycine hydroxymethyltransferase: glyA (mma_2443).
- L-Serine + Glyoxylate <=> Hydroxypyruvate + Glycine (R00588, EC 2.6.1.45). Catalysed by alanine-glyoxylate transaminase / serine-glyoxylate transaminase / serine-pyruvate transaminase: mma_0436.
- Hydroxypyruvate <=> D-Glycerate. D-Glycerate + NAD+ <=> Hydroxypyruvate + NADH + H+ (R01388, EC 1.1.1.81). Catalysed by glyoxylate/hydroxypyruvate/2-ketogluconate reductase: mma_0721.
- Hydroxypyruvate <=> D-Glycerate. D-Glycerate + NADP+ <=> Hydroxypyruvate + NADPH + H+ (R01392, EC 1.1.1.79, 1.1.1.81). Catalysed by glyoxylate/hydroxypyruvate/2-ketogluconate reductase: mma_0721.
- Glycine <=> Ammonia. Glycine + Tetrahydrofolate + NAD+ <=> 5,10-Methylenetetrahydrofolate + Ammonia + CO2 + NADH + H+ (R01221, EC 1.4.1.27). Catalysed by dihydrolipoyl dehydrogenase: lpdA (mma_0676), pdhD1 (mma_1514), pdhD2 (mma_3575).
- Demethylmenaquinol <=> Menaquinol. Demethylmenaquinol + S-Adenosyl-L-methionine <=> Menaquinol + S-Adenosyl-L-homocysteine (R09736, EC 2.1.1.163). Catalysed by demethylmenaquinone methyltransferase / 2-methoxy-6-polyprenyl-1,4-benzoquinol methylase: ubiE.
- D-Fructose 6-phosphate <=> D-Mannose 6-phosphate. D-Mannose 6-phosphate <=> D-Fructose 6-phosphate (R00772, EC 5.3.1.8). Catalysed by mannose-1-phosphate guanylyltransferase / mannose-6-phosphate isomerase: xanB (mma_0646).
- D-Mannose 6-phosphate <=> D-Mannose 1-phosphate (R01818, EC 5.4.2.8). Catalysed by phosphomannomutase / phosphoglucomutase: algC (mma_2943).
- D-Mannose 1-phosphate <=> GDP-mannose. GTP + D-Mannose 1-phosphate <=> Diphosphate + GDP-mannose (R00885, EC 2.7.7.13). Catalysed by mannose-1-phosphate guanylyltransferase / mannose-6-phosphate isomerase: xanB.
- Uroporphyrinogen III <=> Precorrin 2. 2 S-Adenosyl-L-methionine + Uroporphyrinogen III <=> 2 S-Adenosyl-L-homocysteine + Precorrin 2 (R03194, EC 2.1.1.107). Catalysed by uroporphyrin-III C-methyltransferase: cobA (mma_0487), cysG (mma_2457); uroporphyrin-III C-methyltransferase: hemX (mma_1144).
- Anthraniloyl-CoA <=> 2-Methylquinolin-4-ol. Anthraniloyl-CoA + 2 Malonyl-CoA <=> 2-Methylquinolin-4-ol + 3 CO2 + 3 CoA (R12049, EC 2.3.1.-). Catalysed by acyl carrier protein: acpP (mma_1359).
- Indoleglycerol phosphate <=> Indole. Indoleglycerol phosphate <=> Indole + D-Glyceraldehyde 3-phosphate (R02340, EC 4.2.1.20). Catalysed by tryptophan synthase alpha chain: trpA; tryptophan synthase beta chain: trpB.
- L-Methionine <=> S-Adenosyl-L-methionine. Orthophosphate + Diphosphate + S-Adenosyl-L-methionine <=> ATP + L-Methionine + H2O (R00177, EC 2.5.1.6). Catalysed by S-adenosylmethionine synthetase: metK (mma_3198).
- L-Serine <=> O-Acetyl-L-serine. L-Serine + Acetyl-CoA <=> O-Acetyl-L-serine + CoA (R00586, EC 2.3.1.30). Catalysed by serine O-acetyltransferase: cysE2 (mma_2113), cysE3 (mma_2487).
- Prephenate <=> L-Arogenate. Oxaloacetate + L-Arogenate <=> L-Aspartate + Prephenate (R01731, EC 2.6.1.57). Catalysed by aromatic-amino-acid transaminase: tyrB.
- L-Arogenate <=> L-Phenylalanine. L-Arogenate <=> L-Phenylalanine + H2O + CO2 (R00691, EC 4.2.1.51). Catalysed by chorismate mutase / prephenate dehydratase: pheA.
